Model Exported from COBRA Toolbox (emilpaulitz/PCM): MetaCyc:trans-lycopene biosynthesis II (oxygenic phototrophs and green sulfur bacteria)
Organism: an organism or community that the file does not name
3 reactions and 2 genes.

- 7,9,7',9'-tetracis-Lycopene + 8.28144 prot_Q9M9Y8 -> Lycopene in the chloroplast. 7,9,7',9'-tetracis-lycopene cis-trans-isomerase (EC 5.2.1.13), encoded by At1g06820. Rhea 30971, 30972; KEGG R07512; MetaNetX MNXR111133. Imported from aragem model, gpr from Uniprot
- 9,15,9'-tricis-zeta-Carotene + 1.42176 prot_Q9SAC0 -> 9,9'-dicis-zeta-Carotene in the chloroplast. 9,15,9'-tricis-zeta-carotene cis-trans-isomerase (EC 5.2.1.12), encoded by At1g10830. Rhea 30967, 30968; KEGG R09655; MetaNetX MNXR113069.
- 9,9'-dicis-zeta-Carotene + 1.42176 prot_Q9SAC0 -> 9,15,9'-tricis-zeta-Carotene in the chloroplast. 9,15,9'-tricis-zeta-carotene cis-trans-isomerase (reversible) (EC 5.2.1.12), encoded by At1g10830. Rhea 30967, 30968; KEGG R09655; MetaNetX MNXR113069.